Thiamine metabolism in Ruminococcaceae nov ERR2221393
Subsystem of AGORA2 Ruminococcaceae nov ERR2221393, a genome-scale metabolic model of Ruminococcaceae nov ERR2221393, version 2.01. It holds 8 reactions and 9 genes.

1. 4-amino-5-hydroxymethyl-2-methylpyrimidine synthetase (AHMMPS)
   5-amino-1-(5-phospho-D-ribosyl)imidazole + H2O → 4-Amino-5-hydroxymethyl-2-methylpyrimidine + glycolaldehyde + 0.5 O2 + phosphate  (cytosol)
   Genes: ERR2221393.contigs.RAST.CDS.352
   MetaNetX MNXR80464

2. hydroxymethylpyrimidine kinase (ATP) (HMPK1), EC 2.7.1.49
   4-Amino-5-hydroxymethyl-2-methylpyrimidine + ATP → 4-Amino-2-methyl-5-phosphomethylpyrimidine + ADP + H+  (cytosol)
   Genes: ERR2221393.contigs.RAST.CDS.354
   MetaNetX MNXR2985

3. phosphomethylpyrimidine kinase (PMPK), EC 2.7.4.7
   4-Amino-2-methyl-5-phosphomethylpyrimidine + ATP → 2-Methyl-4-amino-5-hydroxymethylpyrimidine diphosphate + ADP  (cytosol)
   Genes: ERR2221393.contigs.RAST.CDS.354
   MetaNetX MNXR69768

4. thiamine-phosphate diphosphorylase (TMPPP), EC 2.5.1.3
   2-Methyl-4-amino-5-hydroxymethylpyrimidine diphosphate + 4-Methyl-5-(2-phosphoethyl)-thiazole + H+ → Diphosphate + Thiamin monophosphate  (cytosol)
   Genes: ERR2221393.contigs.RAST.CDS.356
   MetaNetX MNXR55960

5. 4-amino-2-methyl-5-phosphomethylpyrimidine synthetase (AMPMS2)
   5-amino-1-(5-phospho-D-ribosyl)imidazole + H2O + NAD+ → 4-Amino-2-methyl-5-phosphomethylpyrimidine + 2 Formate + 3 H+ + NADH  (cytosol)
   MetaNetX MNXR68362

6. hydroxyethylthiazole kinase (HETZK), EC 2.7.1.50
   4-Methyl-5-(2-hydroxyethyl)-thiazole + ATP → 4-Methyl-5-(2-phosphoethyl)-thiazole + ADP + H+  (cytosol)
   Genes: ERR2221393.contigs.RAST.CDS.355
   MetaNetX MNXR2946

7. thiazole phosphate synthesis (THZPSN)
   ATP + L-cysteine + 1-deoxy-D-xylulose 5-phosphate + L-tyrosine → 4-Hydroxy-benzyl alcohol + 4-Methyl-5-(2-phosphoethyl)-thiazole + L-alanine + AMP + CO2 + H2O + H+ + Diphosphate  (cytosol)
   Genes: unknown gene and ERR2221393.contigs.RAST.CDS.175 and unknown gene and (ERR2221393.contigs.RAST.CDS.1151 or ERR2221393.contigs.RAST.CDS.665 or ERR2221393.contigs.RAST.CDS.1610) and unknown genes
   MetaNetX MNXR69971

8. Thiamin Pyrophosphokinase (Ec 2.7.6.2) (TMDPK)
   ATP + Thiamin → AMP + H+ + Thiamine diphosphate  (cytosol)
   Genes: ERR2221393.contigs.RAST.CDS.642
   KEGG R00619; MetaNetX MNXR104886

Genes: ERR2221393.contigs.RAST.CDS.352, ERR2221393.contigs.RAST.CDS.355, ERR2221393.contigs.RAST.CDS.354, ERR2221393.contigs.RAST.CDS.175, ERR2221393.contigs.RAST.CDS.1151, ERR2221393.contigs.RAST.CDS.665, ERR2221393.contigs.RAST.CDS.1610, ERR2221393.contigs.RAST.CDS.642, ERR2221393.contigs.RAST.CDS.356